Phenylalanine metabolism in Escherichia coli O18:K1:H7 (strain IHE3034 / ExPEC)
Subsystem of Path2Models BMID000000142367, a genome-scale metabolic model of Escherichia coli O18:K1:H7 (strain IHE3034 / ExPEC). It holds 18 reactions and 18 genes.
The model assigns no subsystems; reactions are grouped by the KEGG pathway of their KEGG reaction, so a group may be only a fragment of its pathway. Arrows are two-way because the pipeline did not curate directions.

1. L-Phenylalanine:2-oxoglutarate aminotransferase (MNXR32168_i), EC 2.6.1.1, 2.6.1.24, 2.6.1.42, 2.6.1.5, 2.6.1.57, 2.6.1.58, 2.6.1.60, 2.6.1.7, 2.6.1.9
   2-oxoglutarate + L-phenylalanine <=> keto-phenylpyruvate + L-glutamate  (intracellular)
   Genes: ECOK1_4546 or ECOK1_2251 or MetaCyc_GI9T_995_MONOMER or MetaCyc_GI9T_4544_MONOMER

2. D-phenylalanine:acceptor oxidoreductase (deaminating) (MNXR59246_i), EC 1.4.99.1
   H2O + D-phenylalanine zwitterion + an oxidized electron acceptor <=> NH4(+) + keto-phenylpyruvate + AH2  (intracellular)
   Genes: ECOK1_1335

3. 2-phenylacetamide amidohydrolase (MNXR706_i), EC 3.5.1.4
   H(+) + H2O + 2-phenylacetamide <=> H(+) + NH4(+) + phenylacetate  (intracellular)
   Genes: ECOK1_2175

4. L-phenylalanine:NAD+ oxidoreductase (deaminating) (MNXR7121_i), EC 1.4.1.20, 1.4.1.9
   H2O + NAD(+) + L-phenylalanine <=> H(+) + NADH(2-) + NH4(+) + keto-phenylpyruvate  (intracellular)
   Genes: ECOK1_2251 or ECOK1_4546

5. (S)-3-hydroxyacyl-CoA:NAD+ oxidoreductase (MNXR60328_i), EC 1.1.1.157, 1.1.1.35
   H(+) + NADH(2-) + 3-oxoadipyl-CoA(5-) <=> 3-hydroxyadipyl-CoA + NAD(+)  (intracellular)
   Genes: ECOK1_2183 or ECOK1_2622 or ECOK1_4315

6. (3S)-3-hydroxyacyl-CoA hydro-lyase (MNXR60329_i), EC 4.2.1.17
   H2O + 2,3-didehydroadipoyl-CoA <=> 3-hydroxyadipyl-CoA  (intracellular)
   Genes: ECOK1_2622 or ECOK1_4315

7. acetaldehyde:NAD+ oxidoreductase (CoA-acetylating) (MNXR353_i), EC 1.2.1.10
   H(+) + NADH(2-) + acetyl-CoA(4-) <=> CoA + acetaldehyde + NAD(+)  (intracellular)
   Genes: ECOK1_1395 or ECOK1_2761 or MetaCyc_GI9T_4030_MONOMER

8. Phenylethylalcohol:NAD+ oxidoreductase (MNXR15084_i), EC 1.1.1.1, 1.1.1.90
   H(+) + NADH(2-) + phenylacetaldehyde <=> 2-phenylethanol + NAD(+)  (intracellular)
   Genes: MetaCyc_GI9T_3425_MONOMER or MetaCyc_GI9T_1395_MONOMER or MetaCyc_GI9T_4032_MONOMER

9. L-Phenylalanine:oxygen oxidoreductase (deaminating) (MNXR10200_i), EC 1.4.3.2
   H2O + dioxygen + L-phenylalanine <=> NH4(+) + keto-phenylpyruvate + hydrogen peroxide  (intracellular)
   Genes: ECOK1_2251 or ECOK1_4546

10. L-phenylalanine:pyruvate aminotransferase (MNXR8072_i), EC 2.6.1.58
   pyruvate + L-phenylalanine <=> keto-phenylpyruvate + L-alanine zwitterion  (intracellular)
   Genes: ECOK1_2251 or ECOK1_4546

11. Phenylacetate:CoA ligase (MNXR4073_i), EC 6.2.1.-, 6.2.1.30
   diphosphate(3-) + AMP + phenylacetyl-CoA(4-) <=> CoA + ATP + phenylacetate  (intracellular)

12. N-Benzoylglycine amidohydrolase (MNXR3787_i), EC 3.5.1.32
   benzoate + glycine <=> N-benzoylglycine + H2O  (intracellular)
   Genes: ECOK1_4437

13. Succinyl-CoA:acetyl-CoA C-acyltransferase (MNXR209_i), EC 2.3.1.-, 2.3.1.16, 2.3.1.174
   CoA + 3-oxoadipyl-CoA(5-) <=> acetyl-CoA(4-) + succinyl-CoA(5-)  (intracellular)
   Genes: ECOK1_2623

14. 2-oxepin-2(3H)-ylideneacetyl-CoA hydrolyase (MNXR61239_i), EC 3.7.1.16
   H2O + oxepin-CoA <=> 3-oxo-5,6-dehydrosuberyl-CoA semialdehyde  (intracellular)

15. 3-oxo-5,6-dehydrosuberyl-CoA semialdehyde:NADP+ oxidoreductase (MNXR61234_i), EC 1.17.1.7
   H2O + 3-oxo-5,6-dehydrosuberyl-CoA semialdehyde + NADP(+) <=> 2 H(+) + 3-oxo-5,6-dehydrosuberyl-CoA + NADPH  (intracellular)

16. 2-(1,2-epoxy-1,2-dihydrophenyl)acetyl-CoA isomerase (MNXR19039_i), EC 5.3.3.18
   oxepin-CoA <=> 2-(1,2-epoxy-1,2-dihydrophenyl)acetyl-CoA  (intracellular)

17. phenylacetyl-CoA:oxygen oxidoreductase (1,2-epoxidizing) (MNXR19040_i), EC 1.14.13.149
   H2O + 2-(1,2-epoxy-1,2-dihydrophenyl)acetyl-CoA + NADP(+) <=> H(+) + dioxygen + phenylacetyl-CoA(4-) + NADPH  (intracellular)

18. L-Phenylalanine:oxygen 2-oxidoreductase (decarboxylating) (MNXR59176_i), EC 1.11.1.21, 1.11.1.7
   dioxygen + L-phenylalanine <=> CO(2) + 2-phenylacetamide  (intracellular)
   Genes: ECOK1_4415

Genes: ECOK1_4546, ECOK1_2251, MetaCyc_GI9T_995_MONOMER, MetaCyc_GI9T_4544_MONOMER, ECOK1_1335, ECOK1_2175, ECOK1_4437, ECOK1_4415, ECOK1_2183, ECOK1_2622, ECOK1_4315, ECOK1_2623, ECOK1_1395, ECOK1_2761, MetaCyc_GI9T_4030_MONOMER, MetaCyc_GI9T_3425_MONOMER, MetaCyc_GI9T_1395_MONOMER, MetaCyc_GI9T_4032_MONOMER